Pathway: Ribosome biogenesis in eukaryotes - Halorhabdus sp. SVX81
KEGG pathway hasv03008
Organism: Halorhabdus sp. SVX81 (Prokaryotes > Archaea > Methanobacteriota > Halorhabdus)
Genes are placed on KEGG's reference pathway by orthology. The organism may not use every step.
Class: Genetic Information Processing > Translation

Ribosomes are the cellular factories responsible for making proteins. In eukaryotes, ribosome biogenesis involves the production and correct assembly of four rRNAs and about 80 ribosomal proteins. It requires hundreds of factors not present in the mature particle. In the absence of these proteins, ribosome biogenesis is stalled and cell growth is terminated even under optimal growth conditions. The primary pre-rRNA transcript is assembled into the 90S pre-ribosome, which contains both 40S and 60S assembly factors. Within this complex, the pre-rRNA is cleaved. pre-60S ribosomes are subjected to several sequential processing steps in the nucleoplasm involving numerous assembly intermediates before it is exported to the cytoplasm and matured into the 60S ribosomal subunit. The pre-40S ribosome is matured to the small ribosomal subunit in the cytoplasm by cleavage.

Genes
* tif6 (SVXHr_0620): translation initiation factor 6 [K03264]
* pop5 (SVXHr_1774): ribonuclease P/MRP protein subunit POP5 [K03537; EC 3.1.26.5]
* pop4 (SVXHr_2271): ribonuclease P protein subunit POP4 [K03538; EC 3.1.26.5]
* rpp1 (SVXHr_1071): ribonuclease P/MRP protein subunit RPP1 [K03539; EC 3.1.26.5]
* nog1 (SVXHr_0452): nucleolar GTP-binding protein [K06943]
* rio1 (SVXHr_0008): RIO kinase 1 [K07178; EC 2.7.11.1]
* rio2 (SVXHr_2159): RIO kinase 2 [K07179; EC 2.7.11.1]
* nmd3 (SVXHr_0607): 60S ribosomal export protein NMD3 [K07562]
* sik1 (SVXHr_1168): nucleolar protein 56 [K14564]
* sdo1 (SVXHr_1769): ribosome maturation protein SDO1 [K14574]
* fap7 (SVXHr_1217): adenylate kinase [K18532; EC 2.7.4.3]
